One subsystem of AGORA2 Staphylococcus aureus M0489, a genome-scale metabolic model of Staphylococcus aureus M0489, version 2.01: 21 reactions and 21 genes.

- Citrate <=> cis-Aconitate + Water in the cytosol. aconitase (half-reaction A, Citrate hydro-lyase) (EC 4.2.1.3), encoded by U1A_RS14905 and unknown gene.
- cis-Aconitate + Water <=> Isocitrate in the cytosol. aconitase (half-reaction B, Isocitrate hydro-lyase) (EC 4.2.1.3), encoded by unknown gene and U1A_RS14905.
- Isocitrate + Nicotinamide adenine dinucleotide => 2-Oxoglutarate + Carbon dioxide + Nicotinamide adenine dinucleotide - reduced in the cytosol. isocitrate dehydrogenase NAD irreversible, no gene assigned.
- Carbon dioxide + Reduced ferredoxin + Succinyl-CoA <=> 2-Oxoglutarate + Coenzyme A + Oxidized ferredoxin + proton in the cytosol. 2-oxoglutarate synthase (rev) (EC 1.2.7.3), encoded by U1A_RS14600 or U1A_RS14605.
- 2-Oxoglutarate + proton + Thiamine diphosphate => 3-Carboxy-1-hydroxypropyl-ThPP + Carbon dioxide in the cytosol. 2-oxoglutarate dehydrogenase (EC 1.2.4.2), encoded by 1157034.3.1449_12.peg or 1157034.3.1450_11.peg.
- 3-Carboxy-1-hydroxypropyl-ThPP + lipoamide <=> S-Succinyldihydrolipoamide + Thiamine diphosphate in the cytosol. 3-Carboxy-1-hydroxypropyl-ThPP:lipoamide (EC 1.2.4.2), encoded by 1157034.3.1449_12.peg or 1157034.3.1450_11.peg.
- Isocitrate + Nicotinamide adenine dinucleotide phosphate => 2-Oxoglutarate + Carbon dioxide + Nicotinamide adenine dinucleotide phosphate - reduced in the cytosol. Isocitrate Dehydrogenase (NADP) (EC 1.1.1.42), encoded by 1157034.3.1788_7.peg.
- Citrate + Coenzyme A + proton <=> Acetyl-CoA + Water + Oxaloacetate in the cytosol. Oxaloacetate synthase, reversible (EC 2.3.3.1, 2.3.3.3, 4.1.3.7), encoded by 1157034.3.1789.peg.
- L-malate + Nicotinamide adenine dinucleotide <=> proton + Nicotinamide adenine dinucleotide - reduced + Oxaloacetate in the cytosol. Malate Dehydrogenase (EC 1.1.1.299, 1.1.1.37), encoded by 1157034.3.237_38.peg.
- ATP + Oxaloacetate => ADP + Carbon dioxide + Phosphoenolpyruvate in the cytosol. phosphoenolpyruvate carboxykinase (EC 4.1.1.49), encoded by 1157034.3.1879_20.peg.
- Flavin adenine dinucleotide reduced + Ubiquinone-8 <=> Flavin adenine dinucleotide oxidized + Ubiquinol-8 in the cytosol. succinate dehyrdogenase (EC 1.3.99.1), encoded by (U1A_RS13595 and U1A_RS13590) or U1A_RS13585.
- Fumarate + Ubiquinol-8 => Ubiquinone-8 + Succinate in the cytosol. fumarate reductase (EC 1.3.99.1), no gene assigned.
- Flavin adenine dinucleotide oxidized + Succinate <=> Flavin adenine dinucleotide reduced + Fumarate in the cytosol. succinate dehydrogenase (EC 1.3.5.2), encoded by U1A_RS13590 and U1A_RS13595 and U1A_RS13585.
- Fumarate + Water <=> L-malate in the cytosol. Fumarase (EC 4.2.1.2), encoded by 1157034.3.1940_36.peg.
- Flavin adenine dinucleotide oxidized + L-malate => Flavin adenine dinucleotide reduced + Oxaloacetate in the cytosol. (S)-Malate:FAD oxidoreductase, irreversible, encoded by U1A_RS06195 or U1A_RS07365.
- L-malate + Ubiquinone-8 => Oxaloacetate + Ubiquinol-8 in the cytosol. Malate dehydrogenase (ubiquinone 8 as acceptor) (EC 1.1.5.4), encoded by 1157034.3.2436_40.peg.
- L-malate + Menaquinone 8 => Menaquinol 8 + Oxaloacetate in the cytosol. Malate dehydrogenase (menaquinone 8 as acceptor) (EC 1.1.5.4), encoded by 1157034.3.2436_40.peg.
- Ubiquinone-8 + Succinate => Fumarate + Ubiquinol-8 in the cytosol. succinate dehydrogenase (irreversible) (EC 1.3.5.2), encoded by 1157034.3.1125_32.peg or 1157034.3.1126_27.peg or 1157034.3.1127_28.peg.
- Menaquinone 8 + Succinate => Fumarate + Menaquinol 8 in the cytosol. succinate dehydrogenase (irreversible) (menaquinone8), encoded by 1157034.3.1125_32.peg or 1157034.3.1126_27.peg or 1157034.3.1127_28.peg.
- ATP + Coenzyme A + Succinate <=> ADP + hydrogenphosphate + Succinyl-CoA in the cytosol. succinyl-CoA synthetase (ADP-forming) (EC 6.2.1.5), encoded by 1157034.3.1281_21.peg or 1157034.3.1282_20.peg.
- dihydrolipoamide + Succinyl-CoA => S-Succinyldihydrolipoamide + Coenzyme A in the cytosol. succinyl-CoA:enzyme N6-(dihydrolipoyl)lysine S-succinyltransferase, irreversible, encoded by 1157034.3.1449_12.peg or 1157034.3.1450_11.peg.

Subsystem: Citric acid cycle